Pathway: Biosynthesis of various plant secondary metabolites - Methanothermobacter sp. MT-2
KEGG pathway metz00999
Organism: Methanothermobacter sp. MT-2 (Prokaryotes > Archaea > Methanobacteriota > Methanothermobacter)
The steps and any description are KEGG's general ones. This genome's genes are matched to them by orthology.
Class: Metabolism > Biosynthesis of other secondary metabolites

Reactions
- L-Methionine => S-Adenosyl-L-methionine. Orthophosphate + Diphosphate + S-Adenosyl-L-methionine <=> ATP + L-Methionine + H2O (R00177, EC 2.5.1.6). Catalysed by S-adenosylmethionine synthetase: METMT2_0029.
- 3-Dehydroshikimate => 3,5-Dehydroshikimate. 3-Dehydroshikimate + NADP+ <=> 3,5-Dehydroshikimate + NADPH + H+ (R12885, EC 1.1.1.25). Catalysed by shikimate dehydrogenase: METMT2_0688.
